# Thiamine metabolism - Staphylococcus aureus subsp. aureus ED133
KEGG pathway sue00730
Organism: Staphylococcus aureus subsp. aureus ED133 (Prokaryotes > Bacteria > Bacilli > Staphylococcus)
Derived from the reference map by orthology, which does not show that the pathway is active here.
Class: Metabolism > Metabolism of cofactors and vitamins

## Thiamine salvage pathway, HMP/HET => TMP (module M00899, complete in this genome)
Step 1: 5-(2-Hydroxyethyl)-4-methylthiazole => 4-Methyl-5-(2-phosphooxyethyl)thiazole. ATP + 5-(2-Hydroxyethyl)-4-methylthiazole <=> ADP + 4-Methyl-5-(2-phosphooxyethyl)thiazole (R04448, EC 2.7.1.50). Catalysed by hydroxyethylthiazole kinase: SAOV_2133c.
Step 2: New starting compound: 4-Amino-5-hydroxymethyl-2-methylpyrimidine => 4-Amino-2-methyl-5-(phosphooxymethyl)pyrimidine. ATP + 4-Amino-5-hydroxymethyl-2-methylpyrimidine <=> ADP + 4-Amino-2-methyl-5-(phosphooxymethyl)pyrimidine (R03471, EC 2.7.1.49). Catalysed by hydroxymethylpyrimidine/phosphomethylpyrimidine kinase: thiD2 (SAOV_2134c).
Step 3: 4-Amino-2-methyl-5-(phosphooxymethyl)pyrimidine => 4-Amino-5-hydroxymethyl-2-methylpyrimidine diphosphate. ATP + 4-Amino-2-methyl-5-(phosphooxymethyl)pyrimidine <=> ADP + 4-Amino-5-hydroxymethyl-2-methylpyrimidine diphosphate (R04509, EC 2.7.4.7). Catalysed by hydroxymethylpyrimidine/phosphomethylpyrimidine kinase: thiD2.
Step 4: 4-Amino-5-hydroxymethyl-2-methylpyrimidine diphosphate + 4-Methyl-5-(2-phosphooxyethyl)thiazole => Thiamin monophosphate. 4-Amino-5-hydroxymethyl-2-methylpyrimidine diphosphate + 4-Methyl-5-(2-phosphooxyethyl)thiazole <=> Diphosphate + Thiamin monophosphate (R03223, EC 2.5.1.3). Catalysed by thiamine-phosphate pyrophosphorylase: SAOV_2132c.

## Further reactions
- Adenylyl-[sulfur-carrier protein] => Thiocarboxy-[sulfur-carrier protein]. [Enzyme]-S-sulfanylcysteine + Adenylyl-[sulfur-carrier protein] + Reduced acceptor <=> AMP + Thiocarboxy-[sulfur-carrier protein] + [Enzyme]-cysteine + Acceptor (R07461, EC 2.8.1.4). Catalysed by tRNA uracil 4-sulfurtransferase: SAOV_1702.
- 4-Amino-5-hydroxymethyl-2-methylpyrimidine diphosphate + 2-(2-Carboxy-4-methylthiazol-5-yl)ethyl phosphate => Thiamin monophosphate. 4-Amino-5-hydroxymethyl-2-methylpyrimidine diphosphate + 2-(2-Carboxy-4-methylthiazol-5-yl)ethyl phosphate <=> Thiamin monophosphate + Diphosphate + CO2 (R10712, EC 2.5.1.3). Catalysed by thiamine-phosphate pyrophosphorylase: SAOV_2132c.
- Thiamin monophosphate => Thiamine. Thiamin monophosphate + H2O <=> Thiamine + Orthophosphate (R02135, EC 3.1.3.1, 3.1.3.100). Catalysed by alkaline phosphatase: SAOV_2675; ribosome biogenesis GTPase / thiamine phosphate phosphatase: SAOV_1224.
- Thiamine => Thiamin diphosphate. ATP + Thiamine <=> AMP + Thiamin diphosphate (R00619, EC 2.7.6.2). Catalysed by thiamine pyrophosphokinase: SAOV_1226.
- Thiamin diphosphate => Thiamin monophosphate. Thiamin diphosphate + H2O <=> Thiamin monophosphate + Orthophosphate (R00615, EC 3.6.1.-). Catalysed by ribosome biogenesis GTPase / thiamine phosphate phosphatase: SAOV_1224.
- Thiamin diphosphate => Thiamin triphosphate. Thiamin diphosphate + ADP <=> Thiamin triphosphate + AMP (R11319, EC 2.7.4.3). Catalysed by adenylate kinase: SAOV_2266c.
- Thiamine => 4-Amino-5-hydroxymethyl-2-methylpyrimidine + 5-(2-Hydroxyethyl)-4-methylthiazole. Thiamine + H2O <=> 4-Amino-5-hydroxymethyl-2-methylpyrimidine + 5-(2-Hydroxyethyl)-4-methylthiazole + H+ (R02133, EC 3.5.99.2). Catalysed by thiaminase (transcriptional activator TenA): tenA (SAOV_2135c).
- 4-Amino-5-aminomethyl-2-methylpyrimidine => 4-Amino-5-hydroxymethyl-2-methylpyrimidine. 4-Amino-5-aminomethyl-2-methylpyrimidine + H2O <=> 4-Amino-5-hydroxymethyl-2-methylpyrimidine + Ammonia (R09993, EC 3.5.99.2). Catalysed by thiaminase (transcriptional activator TenA): tenA.
- [Enzyme]-cysteine + L-Cysteine => [Enzyme]-S-sulfanylcysteine. [Enzyme]-cysteine + L-Cysteine <=> [Enzyme]-S-sulfanylcysteine + L-Alanine (R07460, EC 2.8.1.7). Catalysed by cysteine desulfurase: SAOV_1620, SAOV_1703.

## Modules complete in this genome
- Thiamine salvage pathway, HMP/HET => TMP (M00899)
